One subsystem of AGORA2 Bacteroides sp 3 1 23, a genome-scale metabolic model of Bacteroides sp 3 1 23, version 2.01: 351 reactions and 6 genes (part 2 of 2).

179. M2 Glucuronide beta-glucuronidase
   M2 Glucuronide + H2O → D-glucuronate + Gemfibrozil M2 (Benzyl Alcohol Metabolite) + H+  (cytosol)
   Genes: 457390.3.1693_56.peg or 457390.3.1709_56.peg

180. M2 Glucuronide beta-glucuronidase  extracellular, periplasmatic
   M2 Glucuronide + H2O → D-glucuronate + Gemfibrozil M2 (Benzyl Alcohol Metabolite) + H+  (periplasm)

181. M1 Glucuronide beta-glucuronidase
   M1 Glucuronide + H2O → D-glucuronate + Gemfibrozil M1 (4-Ring Hydroxylated Metabolite) + H+  (cytosol)
   Genes: 457390.3.1693_56.peg or 457390.3.1709_56.peg

182. M1 Glucuronide beta-glucuronidase  extracellular, periplasmatic
   M1 Glucuronide + H2O → D-glucuronate + Gemfibrozil M1 (4-Ring Hydroxylated Metabolite) + H+  (periplasm)

183. glucuronide-thiomethyl-acetaminophen conjugate beta-glucuronidase
   glucuronide-thiomethyl-acetaminophen conjugate + H2O → D-glucuronate + thiomethyl-conjugate-acetaminophen  (cytosol)
   Genes: 457390.3.1693_56.peg or 457390.3.1709_56.peg

184. glucuronide-thiomethyl-acetaminophen conjugate beta-glucuronidase  extracellular, periplasmatic
   glucuronide-thiomethyl-acetaminophen conjugate + H2O → D-glucuronate + thiomethyl-conjugate-acetaminophen  (periplasm)

185. H+/K+ Gastric/Non-Gastric P-ATPase And ABC ATPase, periplasmatic, EC 3.6.3.10, 3.6.3.12
   ATP [cytosol] + H2O [cytosol] + potassium [periplasm] → ADP [cytosol] + H+ [periplasm] + potassium [cytosol] + phosphate [cytosol]

186. Hesperetin 3 7-Diglucuronide beta-glucuronidase
   H2O + Hesperetin 3,7-Diglucuronide → D-glucuronate + Hesperetin 7-O-Glucuronide (Aglycone Of Hesperidin)  (cytosol)
   Genes: 457390.3.1693_56.peg or 457390.3.1709_56.peg

187. Hesperetin 7-O-Glucuronide (Aglycone Of Hesperidin) beta-glucuronidase
   H2O + Hesperetin 7-O-Glucuronide (Aglycone Of Hesperidin) → D-glucuronate + Hesperetin  (cytosol)
   Genes: 457390.3.1693_56.peg or 457390.3.1709_56.peg

188. Hesperetin 3 7-Diglucuronide beta-glucuronidase
   H2O + Hesperetin 3,7-Diglucuronide → D-glucuronate + Hesperetin 3-O-Glucuronide (Aglycone Of Hesperidin)  (cytosol)
   Genes: 457390.3.1693_56.peg or 457390.3.1709_56.peg

189. Hesperetin 3-O-Glucuronide (Aglycone Of Hesperidin) beta-glucuronidase
   H2O + Hesperetin 3-O-Glucuronide (Aglycone Of Hesperidin) → D-glucuronate + Hesperetin  (cytosol)
   Genes: 457390.3.1693_56.peg or 457390.3.1709_56.peg

190. Hesperetin 3 7-Diglucuronide beta-glucuronidase  extracellular, periplasmatic
   H2O + Hesperetin 3,7-Diglucuronide → D-glucuronate + Hesperetin 3-O-Glucuronide (Aglycone Of Hesperidin)  (periplasm)

191. Hesperetin 3-O-Glucuronide (Aglycone Of Hesperidin) beta-glucuronidase  extracellular, periplasmatic
   H2O + Hesperetin 3-O-Glucuronide (Aglycone Of Hesperidin) → D-glucuronate + Hesperetin  (periplasm)

192. Hesperetin 3 7-Diglucuronide beta-glucuronidase  extracellular, periplasmatic
   H2O + Hesperetin 3,7-Diglucuronide → D-glucuronate + Hesperetin 7-O-Glucuronide (Aglycone Of Hesperidin)  (periplasm)

193. Hesperetin 7-O-Glucuronide (Aglycone Of Hesperidin) beta-glucuronidase  extracellular, periplasmatic
   H2O + Hesperetin 7-O-Glucuronide (Aglycone Of Hesperidin) → D-glucuronate + Hesperetin  (periplasm)

194. Hesperetin 3-O-Glucuronide 7-Sulfate beta-glucuronidase
   H2O + Hesperetin 3-O-Glucuronide 7-Sulfate → D-glucuronate + H+ + Hesperetin 7-O-Sulfate  (cytosol)
   Genes: 457390.3.1693_56.peg or 457390.3.1709_56.peg

195. Hesperetin 3-O-Glucuronide 7-Sulfate beta-glucuronidase  extracellular, periplasmatic
   H2O + Hesperetin 3-O-Glucuronide 7-Sulfate → D-glucuronate + H+ + Hesperetin 7-O-Sulfate  (periplasm)

196. Hesperetin 7-O-Glucuronide 3-Sulfate beta-glucuronidase
   H2O + Hesperetin 7-O-Glucuronide 3-Sulfate → D-glucuronate + H+ + Hesperetin 3-O-Sulfate  (cytosol)
   Genes: 457390.3.1693_56.peg or 457390.3.1709_56.peg

197. Hesperetin 7-O-Glucuronide 3-Sulfate beta-glucuronidase  extracellular, periplasmatic
   H2O + Hesperetin 7-O-Glucuronide 3-Sulfate → D-glucuronate + H+ + Hesperetin 3-O-Sulfate  (periplasm)

198. ibuprofen acyl glucuronide beta-glucuronidase
   H2O + ibuprofen acyl glucuronide → D-glucuronate + H+ + ibuprofen-S  (cytosol)
   Genes: 457390.3.1693_56.peg or 457390.3.1709_56.peg

199. ibuprofen acyl glucuronide beta-glucuronidase  extracellular, periplasmatic
   H2O + ibuprofen acyl glucuronide → D-glucuronate + H+ + ibuprofen-S  (periplasm)

200. Indomethacin Glucuronide beta-glucuronidase
   H2O + Indomethacin Glucuronide → D-glucuronate + H+ + Indomethacin  (cytosol)
   Genes: 457390.3.1693_56.peg or 457390.3.1709_56.peg

201. Indomethacin Glucuronide beta-glucuronidase  extracellular, periplasmatic
   H2O + Indomethacin Glucuronide → D-glucuronate + H+ + Indomethacin  (periplasm)

202. Indanyl Glucuronide M1 beta-glucuronidase
   H2O + Indanyl Glucuronide M1 → D-glucuronate + H+ + Indinavir  (cytosol)
   Genes: 457390.3.1693_56.peg or 457390.3.1709_56.peg

203. Indanyl Glucuronide M1 beta-glucuronidase  extracellular, periplasmatic
   H2O + Indanyl Glucuronide M1 → D-glucuronate + H+ + Indinavir  (periplasm)

204. Isosorbide 5-Mononitrate 2-Beta-D-Glucuronide beta-glucuronidase
   H2O + Isosorbide 5-Mononitrate 2-Beta-D-Glucuronide → D-glucuronate + Isosorbide 5-Mononitrate  (cytosol)
   Genes: 457390.3.1693_56.peg or 457390.3.1709_56.peg

205. Isosorbide 5-Mononitrate 2-Beta-D-Glucuronide beta-glucuronidase  extracellular, periplasmatic
   H2O + Isosorbide 5-Mononitrate 2-Beta-D-Glucuronide → D-glucuronate + Isosorbide 5-Mononitrate  (periplasm)

206. Ketoprofen Glucuronide beta-glucuronidase
   H2O + Ketoprofen Glucuronide → D-glucuronate + H+ + Ketoprofen (2-(3-Benzoylphenyl)Propionic Acid)  (cytosol)
   Genes: 457390.3.1693_56.peg or 457390.3.1709_56.peg

207. Ketoprofen Glucuronide beta-glucuronidase  extracellular, periplasmatic
   H2O + Ketoprofen Glucuronide → D-glucuronate + H+ + Ketoprofen (2-(3-Benzoylphenyl)Propionic Acid)  (periplasm)

208. Losartan-N1-glucuronide beta-glucuronidase
   H2O + Losartan-N1-glucuronide → D-glucuronate + H+ + Losartan  (cytosol)
   Genes: 457390.3.1693_56.peg or 457390.3.1709_56.peg

209. Losartan-N1-glucuronide beta-glucuronidase  extracellular, periplasmatic
   H2O + Losartan-N1-glucuronide → D-glucuronate + H+ + Losartan  (periplasm)

210. Losartan-M4 (glucuronide derivative) beta-glucuronidase
   H2O + Losartan-M4 (glucuronide derivative) → D-glucuronate + H+ + Losartan-E3174/ losartan-M6  (cytosol)
   Genes: 457390.3.1693_56.peg or 457390.3.1709_56.peg

211. Losartan-M4 (glucuronide derivative) beta-glucuronidase  extracellular, periplasmatic
   H2O + Losartan-M4 (glucuronide derivative) → D-glucuronate + H+ + Losartan-E3174/ losartan-M6  (periplasm)

212. Losartan-N2-glucuronide / Losartan-M7 beta-glucuronidase
   H2O + Losartan-N2-glucuronide / Losartan-M7 → D-glucuronate + H+ + Losartan  (cytosol)
   Genes: 457390.3.1693_56.peg or 457390.3.1709_56.peg

213. Losartan-N2-glucuronide / Losartan-M7 beta-glucuronidase  extracellular, periplasmatic
   H2O + Losartan-N2-glucuronide / Losartan-M7 → D-glucuronate + H+ + Losartan  (periplasm)

214. Midazolam-glucuronide beta-glucuronidase
   H2O + Midazolam-Glucuronide → D-glucuronate + H+ + Midazolam  (cytosol)
   Genes: 457390.3.1693_56.peg or 457390.3.1709_56.peg

215. Midazolam-glucuronide beta-glucuronidase  extracellular, periplasmatic
   H2O + Midazolam-Glucuronide → D-glucuronate + Midazolam  (periplasm)

216. Midazolam Glucuronide beta-glucuronidase
   H2O + Midazolam Glucuronide → D-glucuronate + Midazolam  (cytosol)
   Genes: 457390.3.1693_56.peg or 457390.3.1709_56.peg

217. Midazolam Glucuronide beta-glucuronidase  extracellular, periplasmatic
   H2O + Midazolam Glucuronide → D-glucuronate + Midazolam  (periplasm)

218. Misonidazole Glucuronide beta-glucuronidase
   H2O + Misonidazole Glucuronide → D-glucuronate + Misonidazole  (cytosol)
   Genes: 457390.3.1693_56.peg or 457390.3.1709_56.peg

219. Misonidazole Glucuronide beta-glucuronidase  extracellular, periplasmatic
   H2O + Misonidazole Glucuronide → D-glucuronate + Misonidazole  (periplasm)

220. Morphine 3-Glucuronide beta-glucuronidase
   H2O + Morphine 3-Glucuronide → D-glucuronate + H+ + Morphine  (cytosol)
   Genes: 457390.3.1693_56.peg or 457390.3.1709_56.peg

221. Morphine 3-Glucuronide beta-glucuronidase  extracellular, periplasmatic
   H2O + Morphine 3-Glucuronide → D-glucuronate + H+ + Morphine  (periplasm)

222. Morphine 6-Glucuronide beta-glucuronidase
   H2O + Morphine 6-Glucuronide → D-glucuronate + H+ + Morphine  (cytosol)
   Genes: 457390.3.1693_56.peg or 457390.3.1709_56.peg

223. Morphine 6-Glucuronide beta-glucuronidase  extracellular, periplasmatic
   H2O + Morphine 6-Glucuronide → D-glucuronate + H+ + Morphine  (periplasm)

224. Metronidazole Beta-D-Glucuronide beta-glucuronidase
   H2O + Metronidazole Beta-D-Glucuronide → D-glucuronate + Metronidazole  (cytosol)
   Genes: 457390.3.1693_56.peg or 457390.3.1709_56.peg

225. Metronidazole Beta-D-Glucuronide beta-glucuronidase  extracellular, periplasmatic
   H2O + Metronidazole Beta-D-Glucuronide → D-glucuronate + Metronidazole  (periplasm)

226. Nisoldipine (M5) Glucuronide beta-glucuronidase
   H2O + Nisoldipine (M5) Glucuronide → D-glucuronate + H+ + Nisoldipine (M5)  (cytosol)
   Genes: 457390.3.1693_56.peg or 457390.3.1709_56.peg

227. Nisoldipine (M5) Glucuronide beta-glucuronidase  extracellular, periplasmatic
   H2O + Nisoldipine (M5) Glucuronide → D-glucuronate + H+ + Nisoldipine (M5)  (periplasm)

228. Norverapamil Glucuronide beta-glucuronidase
   H2O + H+ + Norverapamil Glucuronide → D-glucuronate + Norverapamil  (cytosol)
   Genes: 457390.3.1693_56.peg or 457390.3.1709_56.peg

229. beta-glucuronidase reaction product export Norverapamil, periplasmatic
   Norverapamil [cytosol] → Norverapamil [periplasm]

230. Norverapamil Glucuronide beta-glucuronidase  extracellular, periplasmatic
   H2O + H+ + Norverapamil Glucuronide → D-glucuronate + Norverapamil  (periplasm)

231. Nitrazepam Microbiota nitroreduction
   3 H+ + 3 NADPH + Nitrazepam, Benzalin, Neozepam ⇌ 7-Amino Nitrozepam + 2 H2O + 3 NADP+  (cytosol)
   Genes: 457390.3.2348.peg or 457390.3.980.peg

232. N-Hydroxylated Phenacetin Glucuronide beta-glucuronidase
   N-Hydroxylated Phenacetin Glucuronide + H2O → N-Hydroxylated Phenacetin + D-glucuronate  (cytosol)
   Genes: 457390.3.1693_56.peg or 457390.3.1709_56.peg

233. N-Hydroxylated Phenacetin Glucuronide beta-glucuronidase  extracellular, periplasmatic
   N-Hydroxylated Phenacetin Glucuronide + H2O → N-Hydroxylated Phenacetin + D-glucuronate  (periplasm)

234. O-Desmethylepigalantamine Glucuronide beta-glucuronidase
   H2O + O-Desmethylepigalantamine Glucuronide → D-glucuronate + O-Desmethylepigalantamine  (cytosol)
   Genes: 457390.3.1693_56.peg or 457390.3.1709_56.peg

235. O-Desmethylepigalantamine Glucuronide beta-glucuronidase  extracellular, periplasmatic
   H2O + O-Desmethylepigalantamine Glucuronide → D-glucuronate + O-Desmethylepigalantamine  (periplasm)

236. O-Desmethylgalantamine Glucuronide beta-glucuronidase
   H2O + O-Desmethylgalantamine Glucuronide → D-glucuronate + O-Desmethylgalantamine  (cytosol)
   Genes: 457390.3.1693_56.peg or 457390.3.1709_56.peg

237. O-Desmethylgalantamine Glucuronide beta-glucuronidase  extracellular, periplasmatic
   H2O + O-Desmethylgalantamine Glucuronide → D-glucuronate + O-Desmethylgalantamine  (periplasm)

238. Etravarine Monohydroxylated Glucuronide (M7) beta-glucuronidase
   H2O + Etravarine Monohydroxylated Glucuronide (M7) → D-glucuronate + H+ + Etravarine Monohydroxylated (M1, M2, M3)  (cytosol)
   Genes: 457390.3.1693_56.peg or 457390.3.1709_56.peg

239. Etravarine Monohydroxylated Glucuronide (M7) beta-glucuronidase  extracellular, periplasmatic
   H2O + Etravarine Monohydroxylated Glucuronide (M7) → D-glucuronate + H+ + Etravarine Monohydroxylated (M1, M2, M3)  (periplasm)

240. Phenobarbital O-Glucuronide beta-glucuronidase
   H2O + Phenobarbital O-Glucuronide → D-glucuronate + P-Hydroxyphenobarbital  (cytosol)
   Genes: 457390.3.1693_56.peg or 457390.3.1709_56.peg

241. Phenobarbital O-Glucuronide beta-glucuronidase  extracellular, periplasmatic
   H2O + Phenobarbital O-Glucuronide → D-glucuronate + P-Hydroxyphenobarbital  (periplasm)

242. 3-(3-Hydroxyphenyl)Propionate Glucuronide beta-glucuronidase
   H2O + 3-(3-Hydroxyphenyl)Propionate Glucuronide → D-glucuronate + p-hydroxyphenylpropionic acid  (cytosol)
   Genes: 457390.3.1693_56.peg or 457390.3.1709_56.peg

243. 3-(3-hydroxyphenyl)propionate glucuronide beta-glucuronidase  extracellular, periplasmatic
   H2O + 3-(3-Hydroxyphenyl)Propionate Glucuronide → D-glucuronate + p-hydroxyphenylpropionic acid  (periplasm)

244. Phenacetin Glucuronide beta-glucuronidase
   H2O + Phenacetin Glucuronide → N-Hydroxylated Phenacetin + D-glucuronate  (cytosol)
   Genes: 457390.3.1693_56.peg or 457390.3.1709_56.peg

245. Phenacetin Glucuronide beta-glucuronidase  extracellular, periplasmatic
   H2O + Phenacetin Glucuronide → N-Hydroxylated Phenacetin + D-glucuronate  (periplasm)

246. Probenecid Acyl Beta-D-Glucuronide beta-glucuronidase
   H2O + Probenecid Acyl Beta-D-Glucuronide → D-glucuronate + H+ + Probenecid  (cytosol)
   Genes: 457390.3.1693_56.peg or 457390.3.1709_56.peg

247. Probenecid Acyl Beta-D-Glucuronide beta-glucuronidase  extracellular, periplasmatic
   H2O + Probenecid Acyl Beta-D-Glucuronide → D-glucuronate + H+ + Probenecid  (periplasm)

248. Prontosil Glucuronide beta-glucuronidase
   H2O + Prontosil Glucuronide → D-glucuronate + Prontosil  (cytosol)
   Genes: 457390.3.1693_56.peg or 457390.3.1709_56.peg

249. Prontosil Glucuronide beta-glucuronidase  extracellular, periplasmatic
   H2O + Prontosil Glucuronide → D-glucuronate + Prontosil  (periplasm)

250. Propranolol Glucuronide beta-glucuronidase
   H2O + Propranolol Glucuronide → D-glucuronate + Propranolol  (cytosol)
   Genes: 457390.3.1693_56.peg or 457390.3.1709_56.peg

251. Propranolol Glucuronide beta-glucuronidase  extracellular, periplasmatic
   H2O + Propranolol Glucuronide → D-glucuronate + Propranolol  (periplasm)

252. Paroxetine Mii Glucuronide beta-glucuronidase
   H2O + Paroxetine Mii Glucuronide → D-glucuronate + H+ + Paroxetine Mii  (cytosol)
   Genes: 457390.3.1693_56.peg or 457390.3.1709_56.peg

253. Paroxetine Mii Glucuronide beta-glucuronidase  extracellular, periplasmatic
   H2O + Paroxetine Mii Glucuronide → D-glucuronate + H+ + Paroxetine Mii  (periplasm)

254. Paroxetine Mi Glucuronide beta-glucuronidase
   H2O + Paroxetine Mi Glucuronide → D-glucuronate + H+ + Paroxetine Mi  (cytosol)
   Genes: 457390.3.1693_56.peg or 457390.3.1709_56.peg

255. Paroxetine Mi Glucuronide beta-glucuronidase  extracellular, periplasmatic
   H2O + Paroxetine Mi Glucuronide → D-glucuronate + H+ + Paroxetine Mi  (periplasm)

256. pitavastatin-glucuronide beta-glucuronidase
   2 H2O + pitavastatin-glucuronide → 2 D-glucuronate + 2 H+ + pitavastatin  (cytosol)
   Genes: 457390.3.1693_56.peg or 457390.3.1709_56.peg

257. pitavastatin-glucuronide beta-glucuronidase  extracellular, periplasmatic
   2 H2O + pitavastatin-glucuronide → 2 D-glucuronate + 2 H+ + pitavastatin  (periplasm)

258. pravastatin glucuronide beta-glucuronidase
   H2O + pravastatin glucuronide → D-glucuronate + pravastatin  (cytosol)
   Genes: 457390.3.1693_56.peg or 457390.3.1709_56.peg

259. pravastatin glucuronide beta-glucuronidase  extracellular, periplasmatic
   H2O + pravastatin glucuronide → D-glucuronate + pravastatin  (periplasm)

260. Pyrimidine-Nucleoside Phosphorylase (Brivudine)
   2 Brivudine + O2 + 2 phosphate → 2 (E)-5-(2-Bromovinyl)Uracil + 2 alpha-D-Ribose 1-phosphate  (cytosol)
   Genes: 457390.3.3798_17.peg

261. Pyrimidine-Nucleoside Phosphorylase (Sorivudine)
   phosphate + Sorivudine → (E)-5-(2-Bromovinyl)Uracil + alpha-D-Ribose 1-phosphate  (cytosol)
   Genes: 457390.3.3798_17.peg

262. Lactam N-Glucuronide Of R406 beta-glucuronidase
   H2O + Lactam N-Glucuronide Of R406 → D-glucuronate + H+ + R406  (cytosol)
   Genes: 457390.3.1693_56.peg or 457390.3.1709_56.peg

263. Lactam N-Glucuronide Of R406 beta-glucuronidase  extracellular, periplasmatic
   H2O + Lactam N-Glucuronide Of R406 → D-glucuronate + H+ + R406  (periplasm)

264. Glucuronide R529 beta-glucuronidase
   H2O + Glucuronide R529 → D-glucuronate + H+ + R529  (cytosol)
   Genes: 457390.3.1693_56.peg or 457390.3.1709_56.peg

265. Glucuronide R529 beta-glucuronidase  extracellular, periplasmatic
   H2O + Glucuronide R529 → D-glucuronate + H+ + R529  (periplasm)

266. Regorafenib-glucuronide beta-glucuronidase
   H2O + regorafenib-N-ß-glucuronide → D-glucuronate + H+ + Regorafenib  (cytosol)
   Genes: 457390.3.1693_56.peg or 457390.3.1709_56.peg

267. Regorafenib-glucuronide beta-glucuronidase  extracellular, periplasmatic
   H2O + regorafenib-N-ß-glucuronide → D-glucuronate + H+ + Regorafenib  (periplasm)

268. Repaglinide Acyl-Beta-D-Glucuronide beta-glucuronidase
   H2O + Repaglinide Acyl-Beta-D-Glucuronide → D-glucuronate + H+ + Repaglinide  (cytosol)
   Genes: 457390.3.1693_56.peg or 457390.3.1709_56.peg

269. Repaglinide Acyl-Beta-D-Glucuronide beta-glucuronidase  extracellular, periplasmatic
   H2O + Repaglinide Acyl-Beta-D-Glucuronide → D-glucuronate + H+ + Repaglinide  (periplasm)

270. SKF 104557 Carbamyl Glucuronide beta-glucuronidase
   H2O + SKF 104557 Carbamyl Glucuronide → CO2 + D-glucuronate + H+ + SKF 104557 (N-Despropyl Ropinirole)  (cytosol)
   Genes: 457390.3.1693_56.peg or 457390.3.1709_56.peg

271. SKF 104557 Carbamyl Glucuronide beta-glucuronidase  extracellular, periplasmatic
   H2O + SKF 104557 Carbamyl Glucuronide → CO2 + D-glucuronate + H+ + SKF 104557 (N-Despropyl Ropinirole)  (periplasm)

272. SKF 96990 Glucuronide beta-glucuronidase
   H2O + SKF 96990 Glucuronide → D-glucuronate + SKF 96990  (cytosol)
   Genes: 457390.3.1693_56.peg or 457390.3.1709_56.peg

273. SKF 96990 Glucuronide beta-glucuronidase  extracellular, periplasmatic
   H2O + SKF 96990 Glucuronide → D-glucuronate + SKF 96990  (periplasm)

274. SKF 89124 Glucuronide beta-glucuronidase
   H2O + SKF 89124 Glucuronide → D-glucuronate + Hydroxy Ropinirole  (cytosol)
   Genes: 457390.3.1693_56.peg or 457390.3.1709_56.peg

275. SKF 89124 Glucuronide beta-glucuronidase  extracellular, periplasmatic
   H2O + SKF 89124 Glucuronide → D-glucuronate + Hydroxy Ropinirole  (periplasm)

276. rosuvastatin-glucuronide beta-glucuronidase
   2 H2O + rosuvastatin-glucuronide → 2 D-glucuronate + 2 H+ + rosuvastatin  (cytosol)
   Genes: 457390.3.1693_56.peg or 457390.3.1709_56.peg

277. rosuvastatin-glucuronide beta-glucuronidase  extracellular, periplasmatic
   2 H2O + rosuvastatin-glucuronide → 2 D-glucuronate + 2 H+ + rosuvastatin  (periplasm)

278. R-6-Hydroxywarfarin Glucuronate beta-glucuronidase
   R-6-Hydroxywarfarin Glucuronate + H2O → R-6-Hydroxywarfarin + D-glucuronate + 2 H+  (cytosol)
   Genes: 457390.3.1693_56.peg or 457390.3.1709_56.peg

279. R-6-Hydroxywarfarin Glucuronate beta-glucuronidase  extracellular, periplasmatic
   R-6-Hydroxywarfarin Glucuronate + H2O → R-6-Hydroxywarfarin + D-glucuronate + 2 H+  (periplasm)

280. R-7-Hydroxy Warfarin Glucuronate beta-glucuronidase
   R-7-Hydroxy Warfarin Glucuronate + H2O → R-7-Hydroxywarfarin + D-glucuronate + 2 H+  (cytosol)
   Genes: 457390.3.1693_56.peg or 457390.3.1709_56.peg

281. R-7-Hydroxy Warfarin Glucuronate beta-glucuronidase  extracellular, periplasmatic
   R-7-Hydroxy Warfarin Glucuronate + H2O → R-7-Hydroxywarfarin + D-glucuronate + 2 H+  (periplasm)

282. R-8-Hydroxywarfarin Glucuronate beta-glucuronidase
   R-8-Hydroxywarfarin Glucuronate + H2O → R-8-Hydroxywarfarin + D-glucuronate + 2 H+  (cytosol)
   Genes: 457390.3.1693_56.peg or 457390.3.1709_56.peg

283. R-8-Hydroxywarfarin Glucuronate beta-glucuronidase  extracellular, periplasmatic
   R-8-Hydroxywarfarin Glucuronate + H2O → R-8-Hydroxywarfarin + D-glucuronate + 2 H+  (periplasm)

284. SCH 488128 beta-glucuronidase
   H2O + SCH 488128 → Ezetimibe + D-glucuronate  (cytosol)
   Genes: 457390.3.1693_56.peg or 457390.3.1709_56.peg

285. SCH 488128 beta-glucuronidase  extracellular, periplasmatic
   H2O + SCH 488128 → Ezetimibe + D-glucuronate  (periplasm)

286. SCH 57871 Glucuronide beta-glucuronidase
   H2O + SCH 57871 Glucuronide → D-glucuronate + SCH 57871  (cytosol)
   Genes: 457390.3.1693_56.peg or 457390.3.1709_56.peg

287. SCH 57871 Glucuronide beta-glucuronidase  extracellular, periplasmatic
   H2O + SCH 57871 Glucuronide → D-glucuronate + SCH 57871  (periplasm)

288. Nw 1689 Acyl Glucuronide beta-glucuronidase
   H2O + Nw 1689 Acyl Glucuronide → D-glucuronate + H+ + Nw 1689 (N-Dealkylated Safinamide)  (cytosol)
   Genes: 457390.3.1693_56.peg or 457390.3.1709_56.peg

289. Nw 1689 Acyl Glucuronide beta-glucuronidase  extracellular, periplasmatic
   H2O + Nw 1689 Acyl Glucuronide → D-glucuronate + H+ + Nw 1689 (N-Dealkylated Safinamide)  (periplasm)

290. Sulfathiazole Glucuronide beta-glucuronidase
   H2O + Sulfathiazole Glucuronide → D-glucuronate + Sulfathiazole  (cytosol)
   Genes: 457390.3.1693_56.peg or 457390.3.1709_56.peg

291. Sulfathiazole Glucuronide beta-glucuronidase  extracellular, periplasmatic
   H2O + Sulfathiazole Glucuronide → D-glucuronate + Sulfathiazole  (periplasm)

292. simvastatin-acyl-glucuronide beta-glucuronidase
   H2O + simvastatin-acyl-glucuronide → D-glucuronate + H+ + simvastatin dihydroxy acid form  (cytosol)
   Genes: 457390.3.1693_56.peg or 457390.3.1709_56.peg

293. simvastatin-acyl-glucuronide beta-glucuronidase  extracellular, periplasmatic
   H2O + simvastatin-acyl-glucuronide → D-glucuronate + H+ + simvastatin dihydroxy acid form  (periplasm)

294. 2-Sulfamoylacetylphenol Glucuronide beta-glucuronidase
   H2O + 2-Sulfamoylacetylphenol Glucuronide → D-glucuronate + H+ + 2-Sulfamoylacetylphenol  (cytosol)
   Genes: 457390.3.1693_56.peg or 457390.3.1709_56.peg

295. 2-Sulfamoylacetylphenol Glucuronide beta-glucuronidase  extracellular, periplasmatic
   H2O + 2-Sulfamoylacetylphenol Glucuronide → D-glucuronate + H+ + 2-Sulfamoylacetylphenol  (periplasm)

296. SN38 glucuronide beta-glucuronidase
   H2O + SN38 glucuronide → D-glucuronate + H+ + SN-38  (cytosol)
   Genes: 457390.3.1693_56.peg or 457390.3.1709_56.peg

297. SN38 glucuronide beta-glucuronidase  extracellular, periplasmatic
   H2O + SN38 glucuronide → D-glucuronate + H+ + SN-38  (periplasm)

298. Sulfinpyrazone Glucuronide beta-glucuronidase
   H2O + Sulfinpyrazone Glucuronide → D-glucuronate + Sulfinpyrazone  (cytosol)
   Genes: 457390.3.1693_56.peg or 457390.3.1709_56.peg

299. Sulfinpyrazone Glucuronide beta-glucuronidase  extracellular, periplasmatic
   H2O + Sulfinpyrazone Glucuronide → D-glucuronate + Sulfinpyrazone  (periplasm)

300. Sulfinpyrazone Sulfone Glucuronide beta-glucuronidase
   H2O + Sulfinpyrazone Sulfone Glucuronide → D-glucuronate + Sulfinpyrazone Sulfone  (cytosol)
   Genes: 457390.3.1693_56.peg or 457390.3.1709_56.peg

301. Sulfinpyrazone Sulfone Glucuronide beta-glucuronidase  extracellular, periplasmatic
   H2O + Sulfinpyrazone Sulfone Glucuronide → D-glucuronate + Sulfinpyrazone Sulfone  (periplasm)

302. Sitagliptin M3 (Ether Glucuronide Conjugate Of A Hydroxylated Derivative) beta-glucuronidase
   H2O + Sitagliptin M3 (Ether Glucuronide Conjugate Of A Hydroxylated Derivative) → D-glucuronate + Sitagliptin  (cytosol)
   Genes: 457390.3.1693_56.peg or 457390.3.1709_56.peg

303. Sitagliptin M3 (Ether Glucuronide Conjugate Of A Hydroxylated Derivative) beta-glucuronidase  extracellular, periplasmatic
   H2O + Sitagliptin M3 (Ether Glucuronide Conjugate Of A Hydroxylated Derivative) → D-glucuronate + Sitagliptin  (periplasm)

304. Sitagliptin M4 (N-Carbomyl Glucuronide Conjugate) beta-glucuronidase
   H2O + H+ + Sitagliptin M4 (N-Carbomyl Glucuronide Conjugate) → CO2 + D-glucuronate + Sitagliptin  (cytosol)
   Genes: 457390.3.1693_56.peg or 457390.3.1709_56.peg

305. Sitagliptin M4 (N-Carbomyl Glucuronide Conjugate) beta-glucuronidase  extracellular, periplasmatic
   H2O + H+ + Sitagliptin M4 (N-Carbomyl Glucuronide Conjugate) → CO2 + D-glucuronate + Sitagliptin  (periplasm)

306. S-4-Hydroxywarfarin Glucuronate beta-glucuronidase
   S-4-Hydroxywarfarin Glucuronate + H2O → S-4-Hydroxywarfarin + D-glucuronate + 2 H+  (cytosol)
   Genes: 457390.3.1693_56.peg or 457390.3.1709_56.peg

307. S-4-Hydroxywarfarin Glucuronate beta-glucuronidase  extracellular, periplasmatic
   S-4-Hydroxywarfarin Glucuronate + H2O → S-4-Hydroxywarfarin + D-glucuronate + 2 H+  (periplasm)

308. S-6-Hydroxywarfarin Glucuronate beta-glucuronidase
   S-6-Hydroxywarfarin Glucuronate + H2O → S-6-Hydroxywarfarin + D-glucuronate + 2 H+  (cytosol)
   Genes: 457390.3.1693_56.peg or 457390.3.1709_56.peg

309. S-6-Hydroxywarfarin Glucuronate beta-glucuronidase  extracellular, periplasmatic
   S-6-Hydroxywarfarin Glucuronate + H2O → S-6-Hydroxywarfarin + D-glucuronate + 2 H+  (periplasm)

310. N-(2-Methyl-3-Chlorophenyl)-Anthranilic Acid beta-glucuronidase
   H2O + N-(2-Methyl-3-Chlorophenyl)-Anthranilic Acid → D-glucuronate + H+ + Tolfenamic Acid  (cytosol)
   Genes: 457390.3.1693_56.peg or 457390.3.1709_56.peg

311. N-(2-Methyl-3-Chlorophenyl)-Anthranilic Acid beta-glucuronidase  extracellular, periplasmatic
   H2O + N-(2-Methyl-3-Chlorophenyl)-Anthranilic Acid → D-glucuronate + H+ + Tolfenamic Acid  (periplasm)

312. Troglitazone Glucuronide beta-glucuronidase
   H2O + Troglitazone Glucuronide → D-glucuronate + Troglitazone  (cytosol)
   Genes: 457390.3.1693_56.peg or 457390.3.1709_56.peg

313. Troglitazone Glucuronide beta-glucuronidase  extracellular, periplasmatic
   H2O + Troglitazone Glucuronide → D-glucuronate + Troglitazone  (periplasm)

314. N-(2-Hydroxymethyl-3-Chlorophenyl)-Anthranilic Acid beta-glucuronidase
   H2O + N-(2-Hydroxymethyl-3-Chlorophenyl)-Anthranilic Acid → D-glucuronate + H+ + Tolfenamic Acid 2  (cytosol)
   Genes: 457390.3.1693_56.peg or 457390.3.1709_56.peg

315. N-(2-Hydroxymethyl-3-Chlorophenyl)-Anthranilic Acid beta-glucuronidase  extracellular, periplasmatic
   H2O + N-(2-Hydroxymethyl-3-Chlorophenyl)-Anthranilic Acid → D-glucuronate + H+ + Tolfenamic Acid 2  (periplasm)

316. N-(2-Hydroxymethyl-3-Chloro-4-Hydroxyphenyl)-Anthranilic Acid beta-glucuronidase
   H2O + N-(2-Hydroxymethyl-3-Chloro-4-Hydroxyphenyl)-Anthranilic Acid → D-glucuronate + H+ + Tolfenamic Acid 2A  (cytosol)
   Genes: 457390.3.1693_56.peg or 457390.3.1709_56.peg

317. N-(2-Hydroxymethyl-3-Chloro-4-Hydroxyphenyl)-Anthranilic Acid beta-glucuronidase  extracellular, periplasmatic
   H2O + N-(2-Hydroxymethyl-3-Chloro-4-Hydroxyphenyl)-Anthranilic Acid → D-glucuronate + H+ + Tolfenamic Acid 2A  (periplasm)

318. N-(2-Formyl-3-Chlorophenyl) Anthranilic Acid beta-glucuronidase
   H2O + N-(2-Formyl-3-Chlorophenyl) Anthranilic Acid → D-glucuronate + H+ + Tolfenamic Acid 3  (cytosol)
   Genes: 457390.3.1693_56.peg or 457390.3.1709_56.peg

319. N-(2-Formyl-3-Chlorophenyl) Anthranilic Acid beta-glucuronidase  extracellular, periplasmatic
   H2O + N-(2-Formyl-3-Chlorophenyl) Anthranilic Acid → D-glucuronate + H+ + Tolfenamic Acid 3  (periplasm)

320. Tolfenamic Acid M4A beta-glucuronidase
   H2O + Tolfenamic Acid M4A → D-glucuronate + H+ + Tolfenamic Acid 1A  (cytosol)
   Genes: 457390.3.1693_56.peg or 457390.3.1709_56.peg

321. Tolfenamic Acid M4A beta-glucuronidase  extracellular, periplasmatic
   H2O + Tolfenamic Acid M4A → D-glucuronate + H+ + Tolfenamic Acid 1A  (periplasm)

322. N-(2-Methyl-3- Chloro-4-Hydroxyphenyl)-Anthranilic Acid beta-glucuronidase
   H2O + N-(2-Methyl-3- Chloro-4-Hydroxyphenyl)-Anthranilic Acid → D-glucuronate + H+ + Tolfenamic Acid 1A  (cytosol)
   Genes: 457390.3.1693_56.peg or 457390.3.1709_56.peg

323. N-(2-Methyl-3- Chloro-4-Hydroxyphenyl)-Anthranilic Acid beta-glucuronidase  extracellular, periplasmatic
   H2O + N-(2-Methyl-3- Chloro-4-Hydroxyphenyl)-Anthranilic Acid → D-glucuronate + H+ + Tolfenamic Acid 1A  (periplasm)

324. Tolfenamic Acid M5A beta-glucuronidase
   H2O + Tolfenamic Acid M5A → D-glucuronate + Tolfenamic Acid 1B  (cytosol)
   Genes: 457390.3.1693_56.peg or 457390.3.1709_56.peg

325. Tolfenamic Acid M5A beta-glucuronidase  extracellular, periplasmatic
   H2O + Tolfenamic Acid M5A → D-glucuronate + Tolfenamic Acid 1B  (periplasm)

326. Tolfenamic Acid M5B beta-glucuronidase
   H2O + Tolfenamic Acid M5B → D-glucuronate + N-(2-Methyl-3-Chloro-5-Hydroxyphenyl)-Anthranilic Acid  (cytosol)
   Genes: 457390.3.1693_56.peg or 457390.3.1709_56.peg

327. N-(2-Methyl-3-Chloro-5-Hydroxyphenyl)-Anthranilic Acid beta-glucuronidase
   H2O + N-(2-Methyl-3-Chloro-5-Hydroxyphenyl)-Anthranilic Acid → D-glucuronate + H+ + Tolfenamic Acid 1B  (cytosol)
   Genes: 457390.3.1693_56.peg or 457390.3.1709_56.peg

328. Tolfenamic Acid M5B beta-glucuronidase  extracellular, periplasmatic
   H2O + Tolfenamic Acid M5B → D-glucuronate + N-(2-Methyl-3-Chloro-5-Hydroxyphenyl)-Anthranilic Acid  (periplasm)

329. N-(2-Methyl-3-Chloro-5-Hydroxyphenyl)-Anthranilic Acid beta-glucuronidase  extracellular, periplasmatic
   H2O + N-(2-Methyl-3-Chloro-5-Hydroxyphenyl)-Anthranilic Acid → D-glucuronate + H+ + Tolfenamic Acid 1B  (periplasm)

330. N-(2-Carboxy-3-Chlorophenyl)-Anthranilic Acid beta-glucuronidase
   H2O + N-(2-Carboxy-3-Chlorophenyl)-Anthranilic Acid → D-glucuronate + H+ + Tolfenamic Acid 4  (cytosol)
   Genes: 457390.3.1693_56.peg or 457390.3.1709_56.peg

331. N-(2-Carboxy-3-Chlorophenyl)-Anthranilic Acid beta-glucuronidase  extracellular, periplasmatic
   H2O + N-(2-Carboxy-3-Chlorophenyl)-Anthranilic Acid → D-glucuronate + H+ + Tolfenamic Acid 4  (periplasm)

332. N-(2-Methyl-3-Chloro-4-Metoxyphenyl)-Anthranilic Acid beta-glucuronidase
   H2O + N-(2-Methyl-3-Chloro-4-Metoxyphenyl)-Anthranilic Acid → D-glucuronate + H+ + Tolfenamic Acid 1X  (cytosol)
   Genes: 457390.3.1693_56.peg or 457390.3.1709_56.peg

333. N-(2-Methyl-3-Chloro-4-Metoxyphenyl)-Anthranilic Acid beta-glucuronidase  extracellular, periplasmatic
   H2O + N-(2-Methyl-3-Chloro-4-Metoxyphenyl)-Anthranilic Acid → D-glucuronate + H+ + Tolfenamic Acid 1X  (periplasm)

334. Telmisartan Glucuronide beta-glucuronidase
   H2O + Telmisartan Glucuronide → D-glucuronate + H+ + Telmisartan  (cytosol)
   Genes: 457390.3.1693_56.peg or 457390.3.1709_56.peg

335. Telmisartan Glucuronide beta-glucuronidase  extracellular, periplasmatic
   H2O + Telmisartan Glucuronide → D-glucuronate + H+ + Telmisartan  (periplasm)

336. Tolcapone N-Acetyl Amino Glucuronide beta-glucuronidase
   H2O + Tolcapone N-Acetyl Amino Glucuronide → D-glucuronate + Tolcapone N-Acetyl Amino Metabolite  (cytosol)
   Genes: 457390.3.1693_56.peg or 457390.3.1709_56.peg

337. Tolcapone N-Acetyl Amino Glucuronide beta-glucuronidase  extracellular, periplasmatic
   H2O + Tolcapone N-Acetyl Amino Glucuronide → D-glucuronate + Tolcapone N-Acetyl Amino Metabolite  (periplasm)

338. Tolcapone Amine Glucuronide beta-glucuronidase
   H2O + Tolcapone Amine Glucuronide → D-glucuronate + Tolcapone Amine Derivative  (cytosol)
   Genes: 457390.3.1693_56.peg or 457390.3.1709_56.peg

339. Tolcapone Amine Glucuronide beta-glucuronidase  extracellular, periplasmatic
   H2O + Tolcapone Amine Glucuronide → D-glucuronate + Tolcapone Amine Derivative  (periplasm)

340. Tolcapone 3-Beta-D-Glucuronide beta-glucuronidase
   H2O + Tolcapone 3-Beta-D-Glucuronide → D-glucuronate + Tolcapone  (cytosol)
   Genes: 457390.3.1693_56.peg or 457390.3.1709_56.peg

341. Tolcapone 3-Beta-D-Glucuronide beta-glucuronidase  extracellular, periplasmatic
   H2O + Tolcapone 3-Beta-D-Glucuronide → D-glucuronate + Tolcapone  (periplasm)

342. Tempol 1-O-Glucuronide And 4-O-Glucoside beta-glucuronidase
   H2O + Tempol 1-O-Glucuronide And 4-O-Glucoside → D-glucuronate + H+ + Tempol 4-O-Glucoside  (cytosol)
   Genes: 457390.3.1693_56.peg or 457390.3.1709_56.peg

343. Tempol 1-O-Glucuronide And 4-O-Glucoside beta-glucuronidase  extracellular, periplasmatic
   H2O + Tempol 1-O-Glucuronide And 4-O-Glucoside → D-glucuronate + H+ + Tempol 4-O-Glucoside  (periplasm)

344. Tempol 4-O-Glucuronide beta-glucuronidase
   H2O + Tempol 4-O-Glucuronide → D-glucuronate + H+ + Tempol Hydroxylamine  (cytosol)
   Genes: 457390.3.1693_56.peg or 457390.3.1709_56.peg

345. Tempol 4-O-Glucuronide beta-glucuronidase  extracellular, periplasmatic
   H2O + Tempol 4-O-Glucuronide → D-glucuronate + H+ + Tempol Hydroxylamine  (periplasm)

346. thiomethyl-sulphoxide-acetaminophen-glucuronide beta-glucuronidase
   H2O + thiomethyl-sulphoxide-acetaminophen-glucuronide → D-glucuronate + thiomethyl-sulphoxide-conjugate-acetaminophen  (cytosol)
   Genes: 457390.3.1693_56.peg or 457390.3.1709_56.peg

347. thiomethyl-sulphoxide-acetaminophen-glucuronide beta-glucuronidase  extracellular, periplasmatic
   H2O + thiomethyl-sulphoxide-acetaminophen-glucuronide → D-glucuronate + thiomethyl-sulphoxide-conjugate-acetaminophen  (periplasm)

348. Eltrombopag M3 (Glucuronide Conjugate) beta-glucuronidase
   2 S-Adenosyl-L-homocysteine + Eltrombopag M3 (Glucuronide Conjugate) + 4 H+ + 2 NADH → 2 S-Adenosyl-L-methionine + D-glucuronate + 2 NAD+ + Sb-611855 (Intermediate Of M3)  (cytosol)
   Genes: 457390.3.1693_56.peg or 457390.3.1709_56.peg

349. glucuronide-conjugate of 3-methoxy-acetaminophen beta-glucuronidase
   S-Adenosyl-L-methionine + glucuronide-conjugate of 3-methoxy-acetaminophen + H2O → 3-methoxy-acetaminophen + S-Adenosyl-L-homocysteine + D-glucuronate + H+  (cytosol)
   Genes: 457390.3.1693_56.peg or 457390.3.1709_56.peg

350. Eltrombopag M3 (Glucuronide Conjugate) beta-glucuronidase  extracellular, periplasmatic
   2 S-Adenosyl-L-homocysteine [cytosol] + Eltrombopag M3 (Glucuronide Conjugate) [periplasm] + 4 H+ [cytosol] + 2 NADH [cytosol] → 2 S-Adenosyl-L-methionine [cytosol] + D-glucuronate [periplasm] + 2 NAD+ [cytosol] + Sb-611855 (Intermediate Of M3) [periplasm]

351. glucuronide-conjugate of 3-methoxy-acetaminophen beta-glucuronidase  extracellular, periplasmatic
   S-Adenosyl-L-methionine [cytosol] + glucuronide-conjugate of 3-methoxy-acetaminophen [periplasm] + H2O [periplasm] → 3-methoxy-acetaminophen [periplasm] + S-Adenosyl-L-homocysteine [cytosol] + D-glucuronate [periplasm] + H+ [periplasm]

Subsystem: Drug metabolism